Cysteine and methionine metabolism in Saccharomyces cerevisiae S288C
Subsystem of Model Exported from COBRA Toolbox (hongzhonglu/yeast_GEM_multi_omics_analysis), a genome-scale metabolic model of Saccharomyces cerevisiae S288C. It holds 21 reactions and 23 genes.

1. 5'-methylthioadenosine phosphorylase
   5'-S-methyl-5'-thioadenosine + phosphate => adenine + S-methyl-5-thio-alpha-D-ribose 1-phosphate  (cytoplasm)
   Genes: MEU1 [YLR017W]

2. 5-methylthioribose-1-phosphate isomerase
   S-methyl-5-thio-alpha-D-ribose 1-phosphate <=> S-methyl-5-thio-D-ribulose 1-phosphate  (cytoplasm)
   Genes: MRI1 [YPR118W]

3. 5-methylthio-5-deoxy-D-ribulose 1-phosphate dehydratase
   S-methyl-5-thio-D-ribulose 1-phosphate => 5-(methylsulfanyl)-2,3-dioxopentyl phosphate + H2O  (cytoplasm)
   Genes: MDE1 [YJR024C]
   Note: MetaNetX ID curated (PR #220)

4. 2,3-diketo-5-methylthio-1-phosphopentane degradation reaction
   5-(methylsulfanyl)-2,3-dioxopentyl phosphate + 3 H2O => 4-methylthio-2-oxobutanoate + formate + 6 H+ + phosphate  (cytoplasm)
   Genes: UTR4 [YEL038W] and ADI1 [YMR009W]

5. 2-keto-4-methylthiobutyrate transamination
   4-methylthio-2-oxobutanoate + L-glutamate => 2-oxoglutarate + L-methionine  (cytoplasm)
   Genes: BAT1 [YHR208W] or BAT2 [YJR148W] or ARO8 [YGL202W] or ARO9 [YHR137W]

6. 2-aminobutanoate:2-oxoglutarate aminotransferase
   2-oxobutanoate + L-glutamate <=> 2-oxoglutarate + 2-aminobutanoate  (cytoplasm)
   Note: added after the Biolog update (PR #149); 2-aminobutanoate_N Source

7. methionine adenosyltransferase
   ATP + H2O + L-methionine => diphosphate + phosphate + S-adenosyl-L-methionine  (cytoplasm)
   Genes: SAM2 [YDR502C] or SAM1 [YLR180W]

8. diphthine synthase
   2-(3-amino-3-carboxypropyl)-L-histidine + S-adenosyl-L-methionine => 2-[3-carboxy-3-(methylammonio)propyl]-L-histidine + H+ + S-adenosyl-L-homocysteine  (cytoplasm)
   Genes: DPH5 [YLR172C]

9. adenosylhomocysteinase
   H2O + S-adenosyl-L-homocysteine => adenosine + L-homocysteine  (cytoplasm)
   Genes: SAH1 [YER043C]

10. 5-methyltetrahydropteroyltriglutamate-homocysteine S-methyltransferase
   5-methyltetrahydropteroyltri-L-glutamic acid + L-homocysteine => L-methionine + tetrahydropteroyltri-L-glutamic acid  (cytoplasm)
   Genes: MET6 [YER091C]

11. N-Acyl-Aliphatic-L-Amino Acid Amidohydrolase
   H2O + N(alpha)-acetyl-L-methionine <=> acetate + L-methionine  (cytoplasm)
   Note: added after the Biolog update (PR #149); N(alpha)-acetyl-L-methionine_S Source

12. homocysteine S-methyltransferase
   L-homocysteine + S-adenosyl-L-methionine => H+ + L-methionine + S-adenosyl-L-homocysteine  (cytoplasm)
   Genes: MHT1 [YLL062C] or SAM4 [YPL273W]

13. methionine synthase
   5-methyltetrahydrofolate + L-homocysteine => L-methionine + THF  (cytoplasm)
   Genes: MET6 [YER091C]
   Note: model.S(601,584) curated (PR #222)

14. Iron sulfur cluster assembly protein 2, mitochondrial (Iron sulfur cluster scaffold protein 2)
   S-sulfanyl-[L-cysteine desulfurase] + [disordered-form [Fe-S] cluster scaffold protein] => S-sulfanyl-[cysteine desulfurase]-[disordered-form scaffold protein] complex  (cytoplasm)
   Genes: ISU2 [YOR226C] or ISU1 [YPL135W]
   Note: added after new annotation (PR #142)

15. 3-Sulfino-L-alanine 4-carboxy-lyase
   H2O + 3-sulfino-L-alanine => H+ + L-alanine + sulphite  (cytoplasm)

16. Amino-Acid N-Acetyltransferase
   coenzyme A + H+ + N-acetyl-L-cysteine <=> acetyl-CoA + L-cysteine  (cytoplasm)

17. homoserine O-trans-acetylase
   acetyl-CoA + L-homoserine => coenzyme A + O-acetyl-L-homoserine  (cytoplasm)
   Genes: MET2 [YNL277W]

18. O-acetylhomoserine (thiol)-lyase
   hydrogen sulfide + O-acetyl-L-homoserine => acetate + L-homocysteine  (cytoplasm)
   Genes: MET17 [YLR303W]
   Note: model.S(601,655) curated (PR #222)

19. O-succinylhomoserine lyase (L-cysteine)
   L-cysteine + O-succinyl-L-homoserine <=> H+ + L-cystathionine + succinate  (cytoplasm)
   Genes: HSU1 [YLL058W] or YML082W or CYS3 [YAL012W]

20. cystathionine g-lyase
   H2O + L-cystathionine => 2-oxobutanoate + ammonium + L-cysteine  (cytoplasm)
   Genes: CYS3 [YAL012W]

21. L-cysteate bisulfite-lyase (deaminating)
   H2O + L-cysteate => ammonium + H+ + pyruvate + sulphite  (cytoplasm)